Pathway: Biosynthesis of amino acids - Helicobacter mastomyrinus
KEGG pathway hmy01230
Organism: Helicobacter mastomyrinus (Prokaryotes > Bacteria > Campylobacterota > Helicobacter)
Projected from a reference pathway through KEGG orthologs, so not all of it need apply to this organism.
Only part of this genome's gene assignments is listed here.
Class: Pathway map

[Valine/isoleucine biosynthesis, pyruvate => valine / 2-oxobutanoate => isoleucine (module M00019, complete in this genome)]
1. Pyruvate => (S)-2-Acetolactate. (S)-2-Acetolactate + CO2 <=> 2 Pyruvate (R00226, EC 2.2.1.6). Catalysed by acetolactate synthase I/III small subunit: ilvN (V3I05_06080).
2. (S)-2-Acetolactate <=> 3-Hydroxy-3-methyl-2-oxobutanoic acid (R05071, EC 1.1.1.86). Catalysed by ketol-acid reductoisomerase: ilvC (V3I05_05035).
3. 3-Hydroxy-3-methyl-2-oxobutanoic acid => (R)-2,3-Dihydroxy-3-methylbutanoate. (R)-2,3-Dihydroxy-3-methylbutanoate + NADP+ <=> 3-Hydroxy-3-methyl-2-oxobutanoic acid + NADPH + H+ (R04440, EC 1.1.1.86). Catalysed by ketol-acid reductoisomerase: ilvC.
- Alternative to steps 2-3: (S)-2-Acetolactate => (R)-2,3-Dihydroxy-3-methylbutanoate. (R)-2,3-Dihydroxy-3-methylbutanoate + NADP+ <=> (S)-2-Acetolactate + NADPH + H+ (R04439, EC 1.1.1.86). Catalysed by ketol-acid reductoisomerase: ilvC.
4. (R)-2,3-Dihydroxy-3-methylbutanoate => 3-Methyl-2-oxobutanoic acid. (R)-2,3-Dihydroxy-3-methylbutanoate <=> 3-Methyl-2-oxobutanoic acid + H2O (R04441, EC 4.2.1.9). Catalysed by dihydroxy-acid dehydratase: ilvD (V3I05_03165).
5. 3-Methyl-2-oxobutanoic acid <=> L-Valine. Reaction R01214.
6. New starting compound: 2-Oxobutanoate => (S)-2-Aceto-2-hydroxybutanoate. Pyruvate + 2-Oxobutanoate <=> (S)-2-Aceto-2-hydroxybutanoate + CO2 (R08648, EC 2.2.1.6). Catalysed by acetolactate synthase I/III small subunit: ilvN.
7. (S)-2-Aceto-2-hydroxybutanoate <=> (R)-3-Hydroxy-3-methyl-2-oxopentanoate (R05069, EC 1.1.1.86). Catalysed by ketol-acid reductoisomerase: ilvC.
8. (R)-3-Hydroxy-3-methyl-2-oxopentanoate => (R)-2,3-Dihydroxy-3-methylpentanoate. (R)-2,3-Dihydroxy-3-methylpentanoate + NADP+ <=> (R)-3-Hydroxy-3-methyl-2-oxopentanoate + NADPH + H+ (R05068, EC 1.1.1.86). Catalysed by ketol-acid reductoisomerase: ilvC.
9. (R)-2,3-Dihydroxy-3-methylpentanoate => (S)-3-Methyl-2-oxopentanoic acid. (R)-2,3-Dihydroxy-3-methylpentanoate <=> (S)-3-Methyl-2-oxopentanoic acid + H2O (R05070, EC 4.2.1.9). Catalysed by dihydroxy-acid dehydratase: ilvD.
10. (S)-3-Methyl-2-oxopentanoic acid <=> L-Isoleucine. Reaction R02199.

[Lysine biosynthesis, succinyl-DAP pathway, aspartate => lysine (module M00016, complete in this genome)]
1. L-Aspartate => 4-Phospho-L-aspartate. ATP + L-Aspartate <=> ADP + 4-Phospho-L-aspartate (R00480, EC 2.7.2.4). Catalysed by aspartate kinase: V3I05_08105.
2. 4-Phospho-L-aspartate => L-Aspartate 4-semialdehyde. Reaction R02291.
3. L-Aspartate 4-semialdehyde => (2S,4S)-4-Hydroxy-2,3,4,5-tetrahydrodipicolinate. L-Aspartate 4-semialdehyde + Pyruvate <=> (2S,4S)-4-Hydroxy-2,3,4,5-tetrahydrodipicolinate + H2O (R10147, EC 4.3.3.7). Catalysed by 4-hydroxy-tetrahydrodipicolinate synthase: dapA (V3I05_02175).
4. (2S,4S)-4-Hydroxy-2,3,4,5-tetrahydrodipicolinate => 2,3,4,5-Tetrahydrodipicolinate. 2,3,4,5-Tetrahydrodipicolinate + NAD+ + H2O <=> (2S,4S)-4-Hydroxy-2,3,4,5-tetrahydrodipicolinate + NADH + H+ (R04198, EC 1.17.1.8). Catalysed by 4-hydroxy-tetrahydrodipicolinate reductase: dapB (V3I05_08565). Alternatively: 2,3,4,5-Tetrahydrodipicolinate + NADP+ + H2O <=> (2S,4S)-4-Hydroxy-2,3,4,5-tetrahydrodipicolinate + NADPH + H+ (R04199, EC 1.17.1.8). Catalysed by 4-hydroxy-tetrahydrodipicolinate reductase: dapB.
5. 2,3,4,5-Tetrahydrodipicolinate => N-Succinyl-2-L-amino-6-oxoheptanedioate. Reaction R04365.
6. N-Succinyl-2-L-amino-6-oxoheptanedioate => N-Succinyl-LL-2,6-diaminoheptanedioate. Reaction R04475.
7. N-Succinyl-LL-2,6-diaminoheptanedioate => LL-2,6-Diaminoheptanedioate. N-Succinyl-LL-2,6-diaminoheptanedioate + H2O <=> Succinate + LL-2,6-Diaminoheptanedioate (R02734, EC 3.5.1.18). Catalysed by succinyl-diaminopimelate desuccinylase: dapE (V3I05_00035), dapE (V3I05_10610).
8. LL-2,6-Diaminoheptanedioate <=> meso-2,6-Diaminoheptanedioate (R02735, EC 5.1.1.7). Catalysed by diaminopimelate epimerase: dapF (V3I05_00755).
9. meso-2,6-Diaminoheptanedioate => L-Lysine. meso-2,6-Diaminoheptanedioate <=> L-Lysine + CO2 (R00451, EC 4.1.1.20). Catalysed by diaminopimelate decarboxylase: lysA (V3I05_07090).

[Histidine biosynthesis, PRPP => histidine (module M00026, complete in this genome)]
1. 5-Phospho-alpha-D-ribose 1-diphosphate => 1-(5-Phospho-D-ribosyl)-ATP. 1-(5-Phospho-D-ribosyl)-ATP + Diphosphate <=> ATP + 5-Phospho-alpha-D-ribose 1-diphosphate (R01071, EC 2.4.2.17). Catalysed by ATP phosphoribosyltransferase: hisG (V3I05_02580).
2. 1-(5-Phospho-D-ribosyl)-ATP => Phosphoribosyl-AMP. 1-(5-Phospho-D-ribosyl)-ATP + H2O <=> Phosphoribosyl-AMP + Diphosphate (R04035, EC 3.6.1.31). Catalysed by phosphoribosyl-AMP cyclohydrolase / phosphoribosyl-ATP pyrophosphohydrolase: hisIE (V3I05_01770).
3. Phosphoribosyl-AMP => 5-(5-Phospho-D-ribosylaminoformimino)-1-(5-phosphoribosyl)-imidazole-4-carboxamide. Phosphoribosyl-AMP + H2O <=> 5-(5-Phospho-D-ribosylaminoformimino)-1-(5-phosphoribosyl)-imidazole-4-carboxamide (R04037, EC 3.5.4.19). Catalysed by phosphoribosyl-AMP cyclohydrolase / phosphoribosyl-ATP pyrophosphohydrolase: hisIE.
4. 5-(5-Phospho-D-ribosylaminoformimino)-1-(5-phosphoribosyl)-imidazole-4-carboxamide <=> N-(5'-Phospho-D-1'-ribulosylformimino)-5-amino-1-(5''-phospho-D-ribosyl)-4-imidazolecarboxamide (R04640, EC 5.3.1.16). Catalysed by phosphoribosylformimino-5-aminoimidazole carboxamide ribotide isomerase: hisA (V3I05_06915).
5. N-(5'-Phospho-D-1'-ribulosylformimino)-5-amino-1-(5''-phospho-D-ribosyl)-4-imidazolecarboxamide => D-erythro-1-(Imidazol-4-yl)glycerol 3-phosphate. N-(5'-Phospho-D-1'-ribulosylformimino)-5-amino-1-(5''-phospho-D-ribosyl)-4-imidazolecarboxamide + L-Glutamine <=> D-erythro-1-(Imidazol-4-yl)glycerol 3-phosphate + 1-(5'-Phosphoribosyl)-5-amino-4-imidazolecarboxamide + L-Glutamate (R04558, EC 4.3.2.10). Catalysed by imidazole glycerol-phosphate synthase subunit HisF: hisF (V3I05_05155); imidazole glycerol-phosphate synthase subunit HisH: hisH (V3I05_08585).
6. D-erythro-1-(Imidazol-4-yl)glycerol 3-phosphate => 3-(Imidazol-4-yl)-2-oxopropyl phosphate. Reaction R03457.
7. 3-(Imidazol-4-yl)-2-oxopropyl phosphate => L-Histidinol phosphate. L-Histidinol phosphate + 2-Oxoglutarate <=> 3-(Imidazol-4-yl)-2-oxopropyl phosphate + L-Glutamate (R03243, EC 2.6.1.9). Catalysed by histidinol-phosphate aminotransferase: hisC (V3I05_08175).
8. L-Histidinol phosphate => L-Histidinol. Reaction R03013.
9. L-Histidinol => L-Histidinal. L-Histidinol + NAD+ <=> L-Histidinal + NADH + H+ (R03012, EC 1.1.1.23). Catalysed by histidinol dehydrogenase: hisD (V3I05_10515).
10. L-Histidinal => L-Histidine. L-Histidinal + H2O + NAD+ <=> L-Histidine + NADH + H+ (R01163, EC 1.1.1.23). Catalysed by histidinol dehydrogenase: hisD.

[Shikimate pathway, phosphoenolpyruvate + erythrose-4P => chorismate (module M00022, complete in this genome)]
1. Phosphoenolpyruvate + D-Erythrose 4-phosphate => 2-Dehydro-3-deoxy-D-arabino-heptonate 7-phosphate. Reaction R01826.
2. 2-Dehydro-3-deoxy-D-arabino-heptonate 7-phosphate => 3-Dehydroquinate. 2-Dehydro-3-deoxy-D-arabino-heptonate 7-phosphate <=> 3-Dehydroquinate + Orthophosphate (R03083, EC 4.2.3.4). Catalysed by 3-dehydroquinate synthase: aroB (V3I05_03585).
3. 3-Dehydroquinate => 3-Dehydroshikimate. 3-Dehydroquinate <=> 3-Dehydroshikimate + H2O (R03084, EC 4.2.1.10). Catalysed by 3-dehydroquinate dehydratase II: aroQ (V3I05_06240).
4. 3-Dehydroshikimate => Shikimate. Reaction R02413.
5. Shikimate => Shikimate 3-phosphate. Reaction R02412.
6. Shikimate 3-phosphate => 5-O-(1-Carboxyvinyl)-3-phosphoshikimate. Phosphoenolpyruvate + Shikimate 3-phosphate <=> Orthophosphate + 5-O-(1-Carboxyvinyl)-3-phosphoshikimate (R03460, EC 2.5.1.19). Catalysed by 3-phosphoshikimate 1-carboxyvinyltransferase: aroA (V3I05_02050).
7. 5-O-(1-Carboxyvinyl)-3-phosphoshikimate => Chorismate. 5-O-(1-Carboxyvinyl)-3-phosphoshikimate <=> Chorismate + Orthophosphate (R01714, EC 4.2.3.5). Catalysed by chorismate synthase: aroC (V3I05_05955).

[Pentose phosphate pathway, non-oxidative phase, fructose-6P => ribose-5P (module M00007, complete in this genome)]
1. D-Fructose 6-phosphate + D-Glyceraldehyde 3-phosphate <=> D-Erythrose 4-phosphate + D-Xylulose 5-phosphate (R01067, EC 2.2.1.1). Catalysed by transketolase: tkt (V3I05_01320).
2. D-Erythrose 4-phosphate + D-Fructose 6-phosphate <=> Sedoheptulose 7-phosphate + D-Glyceraldehyde 3-phosphate. Reaction R08575.
3. Sedoheptulose 7-phosphate + D-Glyceraldehyde 3-phosphate <=> D-Ribose 5-phosphate + D-Xylulose 5-phosphate (R01641, EC 2.2.1.1). Catalysed by transketolase: tkt.
4. D-Xylulose 5-phosphate <=> D-Ribulose 5-phosphate. D-Ribulose 5-phosphate <=> D-Xylulose 5-phosphate (R01529, EC 5.1.3.1). Catalysed by ribulose-phosphate 3-epimerase: rpe (V3I05_07020).
5. D-Ribulose 5-phosphate <=> D-Ribose 5-phosphate. D-Ribose 5-phosphate <=> D-Ribulose 5-phosphate (R01056, EC 5.3.1.6). Catalysed by ribose 5-phosphate isomerase B: rpiB (V3I05_09075).

[Citrate cycle, first carbon oxidation, oxaloacetate => 2-oxoglutarate (module M00010, complete in this genome)]
1. Oxaloacetate + Acetyl-CoA => Citrate. Citrate + CoA <=> Acetyl-CoA + H2O + Oxaloacetate (R00351, EC 2.3.3.1, 2.3.3.5). Catalysed by citrate synthase: V3I05_02250; 2-methylcitrate synthase: prpC (V3I05_09300).
2. Citrate => Isocitrate. Citrate <=> cis-Aconitate + H2O (R01325, EC 4.2.1.3). Catalysed by aconitate hydratase 2 / 2-methylisocitrate dehydratase: acnB (V3I05_00565). Then: Isocitrate <=> cis-Aconitate + H2O (R01900, EC 4.2.1.3). Catalysed by aconitate hydratase 2 / 2-methylisocitrate dehydratase: acnB. Alternatively: Citrate <=> Isocitrate (R01324, EC 4.2.1.3). Catalysed by aconitate hydratase 2 / 2-methylisocitrate dehydratase: acnB.
3. Isocitrate => 2-Oxoglutarate. Reaction R01899 then R00268 or R00267 or R00709.

[Methionine biosynthesis, aspartate => homoserine => methionine (module M00017, partly present)]
1. L-Aspartate => 4-Phospho-L-aspartate. Reaction R00480 (V3I05_08105), as in step 1 of module M00016.
2. 4-Phospho-L-aspartate => L-Aspartate 4-semialdehyde. Reaction R02291.
3. L-Aspartate 4-semialdehyde => L-Homoserine. L-Homoserine + NAD+ <=> L-Aspartate 4-semialdehyde + NADH + H+ (R01773, EC 1.1.1.3). Catalysed by homoserine dehydrogenase: V3I05_00860. Alternatively: L-Homoserine + NADP+ <=> L-Aspartate 4-semialdehyde + NADPH + H+ (R01775, EC 1.1.1.3). Catalysed by homoserine dehydrogenase: V3I05_00860.
4. L-Homoserine => O-Succinyl-L-homoserine. Succinyl-CoA + L-Homoserine <=> CoA + O-Succinyl-L-homoserine (R01777, EC 2.3.1.46). Catalysed by homoserine O-succinyltransferase/O-acetyltransferase: metA (V3I05_07370).
5. O-Succinyl-L-homoserine => L-Cystathionine. Reaction R03260.
6. From the product of step 3: L-Homoserine => O-Phospho-L-homoserine. ATP + L-Homoserine <=> ADP + O-Phospho-L-homoserine (R01771, EC 2.7.1.39). Catalysed by homoserine kinase: thrB (V3I05_05655).
7. O-Phospho-L-homoserine => L-Cystathionine. Reaction R13363.
8. L-Cystathionine => L-Homocysteine. Reaction R01286.
9. L-Homocysteine => L-Methionine. 5-Methyltetrahydropteroyltri-L-glutamate + L-Homocysteine <=> Tetrahydropteroyltri-L-glutamate + L-Methionine (R04405, EC 2.1.1.14). Catalysed by 5-methyltetrahydropteroyltriglutamate--homocysteine methyltransferase: metE (V3I05_07995).

[Serine biosynthesis, glycerate-3P => serine (module M00020, partly present)]
1. 3-Phospho-D-glycerate <=> 3-Phosphonooxypyruvate. 3-Phospho-D-glycerate + NAD+ <=> 3-Phosphonooxypyruvate + NADH + H+ (R01513, EC 1.1.1.95). Catalysed by D-3-phosphoglycerate dehydrogenase / 2-oxoglutarate reductase: serA (V3I05_02030).
2. 3-Phosphonooxypyruvate <=> O-Phospho-L-serine. Reaction R04173.
3. O-Phospho-L-serine => L-Serine. O-Phospho-L-serine + H2O <=> L-Serine + Orthophosphate (R00582, EC 3.1.3.3). Catalysed by phosphoserine phosphatase: serB (V3I05_03640).

[Arginine biosynthesis, ornithine => arginine (module M00844, partly present)]
1. Carbamoyl phosphate + L-Ornithine => L-Citrulline. Carbamoyl phosphate + L-Ornithine <=> Orthophosphate + L-Citrulline (R01398, EC 2.1.3.3). Catalysed by ornithine carbamoyltransferase: argF (V3I05_03780).
2. L-Citrulline + L-Aspartate => N-(L-Arginino)succinate. Reaction R01954.
3. N-(L-Arginino)succinate => L-Arginine + Fumarate. N-(L-Arginino)succinate <=> Fumarate + L-Arginine (R01086, EC 4.3.2.1). Catalysed by argininosuccinate lyase: argH (V3I05_10420).

[Further reactions]
- N-Acetyl-L-glutamate => N-Acetyl-L-glutamate 5-phosphate. ATP + N-Acetyl-L-glutamate <=> ADP + N-Acetyl-L-glutamate 5-phosphate (R02649, EC 2.7.2.8). Catalysed by acetylglutamate kinase: argB (V3I05_08640).
- N-Acetyl-L-glutamate 5-phosphate => N-Acetyl-L-glutamate 5-semialdehyde. N-Acetyl-L-glutamate 5-semialdehyde + Orthophosphate + NADP+ <=> N-Acetyl-L-glutamate 5-phosphate + NADPH + H+ (R03443, EC 1.2.1.38). Catalysed by N-acetyl-gamma-glutamyl-phosphate reductase: argC (V3I05_03460).
- Glycerone phosphate <=> D-Glyceraldehyde 3-phosphate. D-Glyceraldehyde 3-phosphate <=> Glycerone phosphate (R01015, EC 5.3.1.1). Catalysed by triosephosphate isomerase (TIM): V3I05_04935.
- 3-Phospho-D-glycerate <=> 2-Phospho-D-glycerate. 2-Phospho-D-glycerate <=> 3-Phospho-D-glycerate (R01518, EC 5.4.2.12). Catalysed by 2,3-bisphosphoglycerate-independent phosphoglycerate mutase: gpmI (V3I05_04815).
- 2-Phospho-D-glycerate <=> Phosphoenolpyruvate. 2-Phospho-D-glycerate <=> Phosphoenolpyruvate + H2O (R00658, EC 4.2.1.11). Catalysed by enolase 1/2/3: eno (V3I05_07205).
- L-Threonine => 2-Oxobutanoate. L-Threonine <=> 2-Oxobutanoate + Ammonia (R00996, EC 4.3.1.19). Catalysed by threonine dehydratase: ilvA (V3I05_06415).
- L-Methionine => S-Adenosyl-L-methionine. Orthophosphate + Diphosphate + S-Adenosyl-L-methionine <=> ATP + L-Methionine + H2O (R00177, EC 2.5.1.6). Catalysed by S-adenosylmethionine synthetase: metK (V3I05_02015).
- Indoleglycerol phosphate => L-Tryptophan. L-Serine + Indoleglycerol phosphate <=> L-Tryptophan + D-Glyceraldehyde 3-phosphate + H2O (R02722, EC 4.2.1.20). Catalysed by tryptophan synthase alpha chain: trpA (V3I05_01510).
- O-Phospho-L-homoserine => L-Threonine. O-Phospho-L-homoserine + H2O <=> L-Threonine + Orthophosphate (R01466, EC 4.2.3.1). Catalysed by threonine synthase: thrC (V3I05_02755).
- L-Glutamate => L-Glutamyl 5-phosphate. ATP + L-Glutamate <=> ADP + L-Glutamyl 5-phosphate (R00239, EC 2.7.2.11). Catalysed by glutamate 5-kinase: proB (V3I05_08510).
- (R)-2-Methylmalate => 2-Methylmaleate. (R)-2-Methylmalate <=> 2-Methylmaleate + H2O (R03896, EC 4.2.1.35). Catalysed by 3-isopropylmalate/(R)-2-methylmalate dehydratase small subunit: leuD (V3I05_05340).
- 2-Methylmaleate => D-erythro-3-Methylmalate. 2-Methylmaleate + H2O <=> D-erythro-3-Methylmalate (R03898, EC 4.2.1.35). Catalysed by 3-isopropylmalate/(R)-2-methylmalate dehydratase small subunit: leuD.
- D-erythro-3-Methylmalate => 2-Oxobutanoate. 2-Oxobutanoate + CO2 + NADH + H+ <=> D-erythro-3-Methylmalate + NAD+ (R00994, EC 1.1.1.85). Catalysed by 3-isopropylmalate dehydrogenase: leuB (V3I05_05335).
- Phenylpyruvate => L-Phenylalanine. L-Phenylalanine + 2-Oxoglutarate <=> Phenylpyruvate + L-Glutamate (R00694, EC 2.6.1.1, 2.6.1.9). Catalysed by aspartate aminotransferase: V3I05_02095; histidinol-phosphate aminotransferase: hisC.
- 3-(4-Hydroxyphenyl)pyruvate => L-Tyrosine. L-Tyrosine + 2-Oxoglutarate <=> 3-(4-Hydroxyphenyl)pyruvate + L-Glutamate (R00734, EC 2.6.1.1, 2.6.1.9). Catalysed by aspartate aminotransferase: V3I05_02095; histidinol-phosphate aminotransferase: hisC.
- O-Acetyl-L-serine + Hydrogen sulfide => L-Cysteine. O-Acetyl-L-serine + Hydrogen sulfide <=> L-Cysteine + Acetate (R00897, EC 2.5.1.47). Catalysed by cysteine synthase: V3I05_09590.
- Pyruvate => Oxaloacetate. ATP + Pyruvate + HCO3- <=> ADP + Orthophosphate + Oxaloacetate (R00344, EC 6.4.1.1). Catalysed by pyruvate carboxylase subunit A: V3I05_00495; pyruvate carboxylase subunit B: oadA (V3I05_10445).
- alpha-Isopropylmalate => (2R,3S)-3-Isopropylmalate. (2R,3S)-3-Isopropylmalate <=> alpha-Isopropylmalate (R10170, EC 4.2.1.33). Catalysed by 3-isopropylmalate/(R)-2-methylmalate dehydratase small subunit: leuD.
- (2R,3S)-3-Isopropylmalate => 4-Methyl-2-oxopentanoate. (2R,3S)-3-Isopropylmalate + NAD+ <=> 4-Methyl-2-oxopentanoate + CO2 + NADH + H+ (R10052, EC 1.1.1.85). Catalysed by 3-isopropylmalate dehydrogenase: leuB.
- L-Aspartate <=> Oxaloacetate. L-Aspartate + 2-Oxoglutarate <=> Oxaloacetate + L-Glutamate (R00355, EC 2.6.1.1). Catalysed by aspartate aminotransferase: V3I05_02095.
- L-Glutamate => L-Glutamine. ATP + L-Glutamate + Ammonia <=> ADP + Orthophosphate + L-Glutamine (R00253, EC 6.3.1.2). Catalysed by glutamine synthetase: glnA (V3I05_02700).
- Glycine <=> L-Serine. 5,10-Methylenetetrahydrofolate + Glycine + H2O <=> Tetrahydrofolate + L-Serine (R00945, EC 2.1.2.1). Catalysed by glycine hydroxymethyltransferase: V3I05_02125.
- L-Serine => Pyruvate. L-Serine <=> Pyruvate + Ammonia (R00220, EC 4.3.1.19). Catalysed by threonine dehydratase: ilvA.
- O-Phospho-L-serine => L-Cysteine. O-Phospho-L-serine + Hydrogen sulfide <=> L-Cysteine + Orthophosphate (R07274, EC 2.5.1.47). Catalysed by cysteine synthase: V3I05_09590.
- L-Histidinol => L-Histidine. L-Histidinol + 2 NAD+ + H2O <=> L-Histidine + 2 NADH + 2 H+ (R01158, EC 1.1.1.23). Catalysed by histidinol dehydrogenase: hisD.

[Modules complete in this genome]
- Valine/isoleucine biosynthesis, pyruvate => valine / 2-oxobutanoate => isoleucine (M00019)
- Cysteine biosynthesis, serine => cysteine (M00021)
- Shikimate pathway, phosphoenolpyruvate + erythrose-4P => chorismate (M00022)
- Histidine biosynthesis, PRPP => histidine (M00026)
- Ornithine biosynthesis, glutamate => ornithine (M00028)
- Citrate cycle, first carbon oxidation, oxaloacetate => 2-oxoglutarate (M00010)
- Pentose phosphate pathway, non-oxidative phase, fructose-6P => ribose-5P (M00007)
- Proline biosynthesis, glutamate => proline (M00015)
- Lysine biosynthesis, succinyl-DAP pathway, aspartate => lysine (M00016)
- Isoleucine biosynthesis, threonine => 2-oxobutanoate => isoleucine (M00570)
